One subsystem of UTI89 (AuReMe/MeneVal), a genome-scale metabolic model of an organism or community that the file does not name: 3 reactions and 8 genes.

reaction | equation | compartment | EC | gene rule | PMID
Glycine cleavage system H protein | glycine + H+ + a [glycine-cleavage complex H protein] N6-[(R)-lipoyl]-L-lysine <=> CO2 + a [glycine-cleavage complex H protein] N6-aminomethyldihydrolipoyl-L-lysine | cytosol | - | (UTI89_C3288) or (UTI89_C2932) or (UTI89_C3289) or (UTI89_C3290) | -
decarboxylating glycine dehydrogenase | a [glycine-cleavage complex H protein] N6-aminomethyldihydrolipoyl-L-lysine + a tetrahydrofolate <=> a [glycine-cleavage complex H protein] N6-dihydrolipoyl-L-lysine + a 5,10-methylenetetrahydrofolate + ammonium | cytosol | - | (UTI89_C2933) or (UTI89_C3290) or (UTI89_C3289) or (UTI89_C3288) | -
dihydrolipoamide dehydrogenase | a [glycine-cleavage complex H protein] N6-dihydrolipoyl-L-lysine + NAD+ <=> a [glycine-cleavage complex H protein] N6-[(R)-lipoyl]-L-lysine + NADH + H+ | cytosol | - | (UTI89_C0129) or (UTI89_C3288) or (UTI89_C3290) or (UTI89_C3289) or (UTI89_C5027) or (UTI89_C0125) | -

Subsystem: glycine biosynthesis II